Valine, leucine and isoleucine degradation in Bacillus megaterium WSH-002
Subsystem of Path2Models BMID000000142083, a genome-scale metabolic model of Bacillus megaterium WSH-002. It holds 25 reactions and 35 genes.
The model assigns no subsystems; reactions are grouped by the KEGG pathway of their KEGG reaction, so a group may be only a fragment of its pathway. Arrows are two-way because the pipeline did not curate directions.

- acetoacetate + succinyl-CoA(5-) <-> acetoacetyl-CoA(4-) + succinate(2-) in the intracellular. succinyl-CoA:acetoacetate CoA-transferase (EC 2.8.3.5), encoded by BMWSH_0826 or BMWSH_0827 or BMWSH_2865.
- CoA + acetoacetyl-CoA(4-) <-> 2 acetyl-CoA(4-) in the intracellular. Acetyl-CoA:acetyl-CoA C-acetyltransferase (EC 2.3.1.16, 2.3.1.9), encoded by BMWSH_0096 or BMWSH_0825 or BMWSH_2711 or BMWSH_2863.
- acetoacetate + acetyl-CoA(4-) <-> (3S)-3-hydroxy-3-methylglutaryl-CoA(5-) in the intracellular. (S)-3-hydroxy-3-methylglutaryl-CoA acetoacetate-lyase (acetyl-CoA-forming) (EC 4.1.3.4), encoded by BMWSH_0824 or BMWSH_4267.
- 2 H(+) + 3-methyl-2-oxobutanoate + Thiamine diphosphate <-> CO(2) + 2-Methyl-1-hydroxypropyl-TPP in the intracellular. R07599 (EC 1.2.4.4), encoded by BMWSH_0796 or BMWSH_0797.
- H(+) + [Dihydrolipoyllysine-residue (2-methylpropanoyl)transferase] S-(2-methylpropanoyl)dihydrolipoyllysine + Thiamine diphosphate <-> 2-Methyl-1-hydroxypropyl-TPP + Enzyme N6-(lipoyl)lysine in the intracellular. R07600 (EC 1.2.4.4), encoded by BMWSH_0796 or BMWSH_0797.
- H(+) + NADH(2-) + Enzyme N6-(lipoyl)lysine <-> dihydrolipoylprotein + NAD(+) in the intracellular. enzyme N6-(dihydrolipoyl)lysine:NAD+ oxidoreductase (EC 1.8.1.4), encoded by BMWSH_0795 or BMWSH_3375 or BMWSH_3881 or BMWSH_1114 or BMWSH_1115 or BMWSH_2278 or BMWSH_2279 or BMWSH_0796 or BMWSH_0797 or BMWSH_0798 or BMWSH_3376 or BMWSH_3377 or BMWSH_3882 or BMWSH_3883 or BMWSH_3884.
- dihydrolipoylprotein + 2-methylbutanoyl-CoA <-> CoA + [Dihydrolipoyllysine-residue (2-methylpropanoyl)transferase] S-(2-methylbutanoyl)dihydrolipoyllysine in the intracellular. (S)-2-methylbutanoyl-CoA:enzyme N6-(dihydrolipoyl)lysine S-(2-methylbutanoyl)transferase (EC 2.3.1.168), encoded by BMWSH_0798 or BMWSH_0795 or BMWSH_0796 or BMWSH_0797 or BMWSH_3375 or BMWSH_3881.
- H(+) + [Dihydrolipoyllysine-residue (2-methylpropanoyl)transferase] S-(2-methylbutanoyl)dihydrolipoyllysine + Thiamine diphosphate <-> 2-Methyl-1-hydroxybutyl-TPP + Enzyme N6-(lipoyl)lysine in the intracellular. R07604 (EC 1.2.4.4), encoded by BMWSH_0796 or BMWSH_0797 or BMWSH_0795 or BMWSH_0798 or BMWSH_3375 or BMWSH_3881.
- 2 H(+) + (S)-3-methyl-2-oxovalerate + Thiamine diphosphate <-> CO(2) + 2-Methyl-1-hydroxybutyl-TPP in the intracellular. R07603 (EC 1.2.4.4), encoded by BMWSH_0796 or BMWSH_0797 or BMWSH_0795 or BMWSH_0798 or BMWSH_3375 or BMWSH_3881.
- CoA + NAD(+) + (S)-methylmalonate semialdehyde <-> NADH(2-) + CO(2) + propionyl-CoA(4-) in the intracellular. (S)-Methylmalonate semialdehyde:NAD+ oxidoreductase (CoA-propanoylating) (EC 1.2.1.27), encoded by BMWSH_0814 or BMWSH_4751.
- 2 H(+) + 4-methyl-2-oxopentanoate + Thiamine diphosphate <-> CO(2) + 3-Methyl-1-hydroxybutyl-TPP in the intracellular. R07601 (EC 1.2.4.4), encoded by BMWSH_0796 or BMWSH_0797.
- H(+) + [Dihydrolipoyllysine-residue (2-methylpropanoyl)transferase] S-(3-methylbutanoyl)dihydrolipoyllysine + Thiamine diphosphate <-> 3-Methyl-1-hydroxybutyl-TPP + Enzyme N6-(lipoyl)lysine in the intracellular. R07602 (EC 1.2.4.4), encoded by BMWSH_0796 or BMWSH_0797.
- H2O + (3R)-beta-leucine zwitterion + NAD(+) <-> H(+) + NADH(2-) + NH4(+) + 3-oxo-4-methylpentanoate in the intracellular. (3R)-beta-leucine:NAD+ oxidoreductase(deaminating) (EC 1.4.1.9), encoded by BMWSH_0793.
- H(+) + NADH(2-) + NH4(+) + 4-methyl-2-oxopentanoate <-> L-leucine zwitterion + H2O + NAD(+) in the intracellular. L-leucine:NAD+ oxidoreductase (deaminating) (EC 1.4.1.9), encoded by BMWSH_0793 or BMWSH_2692.
- 4-methyl-2-oxopentanoate + L-glutamate <-> L-leucine zwitterion + 2-oxoglutarate in the intracellular. L-Leucine:2-oxoglutarate aminotransferase (EC 2.6.1.42, 2.6.1.6, 2.6.1.67), encoded by BMWSH_2692 or BMWSH_0793.
- 3-methyl-2-oxobutanoate + L-glutamate <-> L-valine zwitterion + 2-oxoglutarate in the intracellular. L-Valine:2-oxoglutarate aminotransferase (EC 2.6.1.42, 2.6.1.6), encoded by BMWSH_2692 or BMWSH_0793 or BMWSH_2843.
- 2-oxoglutarate + L-isoleucine zwitterion <-> (S)-3-methyl-2-oxovalerate + L-glutamate in the intracellular. L-Isoleucine:2-oxoglutarate aminotransferase (EC 2.6.1.42, 2.6.1.67), encoded by BMWSH_2692 or BMWSH_0793.
- H2O + L-isoleucine zwitterion + dioxygen <-> NH4(+) + hydrogen peroxide + (S)-3-methyl-2-oxovalerate in the intracellular. L-Isoleucine:oxygen oxidoreductase (deaminating) (EC 1.4.3.2), encoded by BMWSH_2692.
- H(+) + NADH(2-) + NH4(+) + 3-methyl-2-oxobutanoate <-> L-valine zwitterion + H2O + NAD(+) in the intracellular. L-Valine:NAD+ oxidoreductase(deaminating) (EC 1.4.1.23, 1.4.1.9), encoded by BMWSH_0793 or BMWSH_2692 or BMWSH_2843.
- 2-oxoglutarate + (S)-3-aminoisobutyric acid zwitterion <-> L-glutamate + (S)-methylmalonate semialdehyde in the intracellular. L-3-amino-isobutanoate:2-oxoglutarate aminotransferase (EC 2.6.1.22), encoded by BMWSH_1154.
- H(+) + (S)-methylmalonyl-CoA(5-) + ADP + phosphate <-> ATP + bicarbonate + propionyl-CoA(4-) in the intracellular. Propanoyl-CoA:carbon-dioxide ligase (ADP-forming) (EC 6.4.1.3), encoded by BMWSH_0808.
- dihydrolipoylprotein + isobutyryl-CoA <-> CoA + [Dihydrolipoyllysine-residue (2-methylpropanoyl)transferase] S-(2-methylpropanoyl)dihydrolipoyllysine in the intracellular. 2-methylpropanoyl-CoA:enzyme N6-(dihydrolipoyl)lysine S-(2-methylpropanoyl)transferase (EC 2.3.1.168), encoded by BMWSH_0798.
- dihydrolipoylprotein + isovaleryl-CoA <-> CoA + [Dihydrolipoyllysine-residue (2-methylpropanoyl)transferase] S-(3-methylbutanoyl)dihydrolipoyllysine in the intracellular. 3-methylbutanoyl-CoA:enzyme N6-(dihydrolipoyl)lysine S-(3-methylbutanoyl)transferase (EC 2.3.1.168), encoded by BMWSH_0798.
- succinyl-CoA(5-) <-> (R)-methylmalonyl-CoA(5-) in the intracellular. (R)-Methylmalonyl-CoA CoA-carbonylmutase (EC 5.4.99.2), encoded by BMWSH_0101 or BMWSH_0800 or BMWSH_0801.
- (R)-methylmalonyl-CoA(5-) <-> (S)-methylmalonyl-CoA(5-) in the intracellular. Methylmalonyl-CoA epimerase (EC 5.1.99.1), encoded by BMWSH_0807.